# Methane metabolism - Campylobacter lari subsp. concheus LMG 11760
KEGG pathway cll00680
Organism: Campylobacter lari subsp. concheus LMG 11760 (Prokaryotes > Bacteria > Campylobacterota > Campylobacter)
Projected from a reference pathway through KEGG orthologs, so not all of it need apply to this organism.
Only part of this genome's gene assignments is listed here.
Class: Metabolism > Energy metabolism

[Serine biosynthesis, glycerate-3P => serine (module M00020, complete in this genome)]
(1) 3-Phospho-D-glycerate => 3-Phosphonooxypyruvate. 3-Phospho-D-glycerate + NAD+ <=> 3-Phosphonooxypyruvate + NADH + H+ (R01513, EC 1.1.1.95). Catalysed by D-3-phosphoglycerate dehydrogenase / 2-oxoglutarate reductase: serA (CONCH_1148).
(2) 3-Phosphonooxypyruvate => O-Phospho-L-serine. O-Phospho-L-serine + 2-Oxoglutarate <=> 3-Phosphonooxypyruvate + L-Glutamate (R04173, EC 2.6.1.52). Catalysed by phosphoserine aminotransferase: serC (CONCH_1300).
(3) O-Phospho-L-serine => L-Serine. O-Phospho-L-serine + H2O <=> L-Serine + Orthophosphate (R00582, EC 3.1.3.3). Catalysed by phosphoserine phosphatase: serB (CONCH_1317).

[Formaldehyde assimilation, xylulose monophosphate pathway (module M00344, partly present)]
(1) Formaldehyde => Glycerone. Reaction R01440.
(2) Glycerone => Glycerone phosphate. Reaction R01011.
(3) Glycerone phosphate <=> D-Fructose 1,6-bisphosphate. D-Fructose 1,6-bisphosphate <=> Glycerone phosphate + D-Glyceraldehyde 3-phosphate (R01068, EC 4.1.2.13). Catalysed by fructose-bisphosphate aldolase, class II: fbaA (CONCH_0863).
(4) D-Fructose 1,6-bisphosphate => D-Fructose 6-phosphate. D-Fructose 1,6-bisphosphate + H2O <=> D-Fructose 6-phosphate + Orthophosphate (R00762, EC 3.1.3.11). Catalysed by fructose-1,6-bisphosphatase I: fbp (CONCH_0734).

[Further reactions]
- Glycine => L-Serine. 5,10-Methylenetetrahydrofolate + Glycine + H2O <=> Tetrahydrofolate + L-Serine (R00945, EC 2.1.2.1). Catalysed by glycine hydroxymethyltransferase: glyA (CONCH_0495).
- 2-Phospho-D-glycerate <=> Phosphoenolpyruvate. 2-Phospho-D-glycerate <=> Phosphoenolpyruvate + H2O (R00658, EC 4.2.1.11). Catalysed by enolase 1/2/3: eno (CONCH_0148).
- Oxaloacetate => (S)-Malate. (S)-Malate + NAD+ <=> Oxaloacetate + NADH + H+ (R00342, EC 1.1.1.37). Catalysed by malate dehydrogenase: mdh (CONCH_0834).
- Acetate <=> Acetyl phosphate. ATP + Acetate <=> ADP + Acetyl phosphate (R00315, EC 2.7.2.1). Catalysed by acetate kinase: ackA (CONCH_0649).
- Acetyl phosphate <=> Acetyl-CoA. Acetyl-CoA + Orthophosphate <=> CoA + Acetyl phosphate (R00230, EC 2.3.1.8). Catalysed by phosphate acetyltransferase: pta (CONCH_0648).
- (2R)-3-Sulfolactate => 3-Sulfopyruvate. (2R)-3-Sulfolactate + NAD+ <=> 3-Sulfopyruvate + NADH + H+ (R07136, EC 1.1.1.37). Catalysed by malate dehydrogenase: mdh.
- L-Serine => 5,10-Methylenetetrahydromethanopterin. L-Serine + 5,6,7,8-Tetrahydromethanopterin <=> 5,10-Methylenetetrahydromethanopterin + Glycine + H2O (R09099, EC 2.1.2.1). Catalysed by glycine hydroxymethyltransferase: glyA.
- 2-Phospho-D-glycerate <=> 3-Phospho-D-glycerate (R01518, EC 5.4.2.12). Catalysed by 2,3-bisphosphoglycerate-independent phosphoglycerate mutase: pgm (CONCH_0270).
- Formate => CO2. Formate + NAD+ <=> H+ + CO2 + NADH (R00519, EC 1.17.1.9). Catalysed by formate dehydrogenase major subunit: fdhF (CONCH_0359); formate dehydrogenase iron-sulfur subunit: fdhG (CONCH_0360); formate dehydrogenase subunit gamma: fdhC (CONCH_0356).
- Trimethylamine N-oxide => Trimethylamine. Trimethylamine + 2 Ferricytochrome c + H2O <=> Trimethylamine N-oxide + 2 Ferrocytochrome c + 2 H+ (R02560, EC 1.7.2.3). Catalysed by trimethylamine-N-oxide reductase (cytochrome c): CONCH_0433.

[Modules complete in this genome]
- Serine biosynthesis, glycerate-3P => serine (M00020)
